L_delbrueckii_subsp_delbrueckii (behzadk/ParaGEM): Glycerophospholipid metabolism
Organism: an organism or community that the file does not name
83 reactions and 6 genes.
The model file names no subsystems; reactions are grouped by the subsystem or pathway that their identifiers have in BiGG, VMH, KEGG or MetaCyc, so a group may be only a fragment of its pathway.

reaction | equation | compartment | EC | gene rule | PMID
ACPPAT120: Acyl-(acyl carrier protein):phosphate acyltransferase (C12:0) | Dodecanoyl-ACP (n-C12:0ACP) + H+ + Phosphate => Acyl carrier protein + Dodecanoly-phosphate (n-C12:0) | cytosol | - | KRK27609_1 | -
APG3PAT120: Acyl-phosphate:glycerol-3-phosphate acyltransferase (C12:0) | Dodecanoly-phosphate (n-C12:0) + Glycerol 3-phosphate => 1-dodecanoyl-sn-glycerol 3-phosphate + H+ + Phosphate | cytosol | - | KRK19251_1 | -
AGPAT120: 1-tetradecanoyl-sn-glycerol 3-phosphate O-acyltransferase (n-C12:0) | 1-dodecanoyl-sn-glycerol 3-phosphate + Dodecanoyl-ACP (n-C12:0ACP) => Acyl carrier protein + 1,2-didodecanoyl-sn-glycerol 3-phosphate | cytosol | 2.3.1.51 | - | -
DASYN120: CDP-diacylglycerol synthetase (n-C12:0) | CTP + H+ + 1,2-didodecanoyl-sn-glycerol 3-phosphate => CDP-1,2-didodecanoylglycerol + Diphosphate | cytosol | 2.7.7.41 | KRK27188_1 | -
PSSA120: Phosphatidylserine syntase (n-C12:0) | CDP-1,2-didodecanoylglycerol + L-Serine => CMP + H+ + Phosphatidylserine (didodecanoyl, n-C12:0) | cytosol | 2.7.8.8 | - | -
PSD120: Phosphatidylserine decarboxylase (n-C12:0) | H+ + Phosphatidylserine (didodecanoyl, n-C12:0) => CO2 + Phosphatidylethanolamine (didodecanoyl, n-C12:0) | cytosol | 4.1.1.65 | - | -
PAPA120: Phosphatidate phosphatase (n-C12:0) | H2O + 1,2-didodecanoyl-sn-glycerol 3-phosphate => 1,2-Diacyl-sn-glycerol (didodecanoyl, n-C12:0) + Phosphate | cytosol | - | - | -
DAGK120: Diacylglycerol kinase (n-C12:0) | 1,2-Diacyl-sn-glycerol (didodecanoyl, n-C12:0) + ATP => ADP + H+ + 1,2-didodecanoyl-sn-glycerol 3-phosphate | cytosol | - | KRK26847_1 | -
ACPPAT140: Acyl-(acyl carrier protein):phosphate acyltransferase (C14:0) | H+ + Myristoyl-ACP (n-C14:0ACP) + Phosphate => Acyl carrier protein + Tetradecanoyl-phosphate (n-C14:0) | cytosol | - | KRK27609_1 | -
APG3PAT140: Acyl-phosphate:glycerol-3-phosphate acyltransferase (C14:0) | Glycerol 3-phosphate + Tetradecanoyl-phosphate (n-C14:0) => 1-tetradecanoyl-sn-glycerol 3-phosphate + H+ + Phosphate | cytosol | - | KRK19251_1 | -
AGPAT140: 1-tetradecanoyl-sn-glycerol 3-phosphate O-acyltransferase (n-C14:0) | 1-tetradecanoyl-sn-glycerol 3-phosphate + Myristoyl-ACP (n-C14:0ACP) => Acyl carrier protein + 1,2-ditetradecanoyl-sn-glycerol 3-phosphate | cytosol | 2.3.1.51 | - | -
DASYN140: CDP-diacylglycerol synthetase (n-C14:0) | CTP + H+ + 1,2-ditetradecanoyl-sn-glycerol 3-phosphate => CDP-1,2-ditetradecanoylglycerol + Diphosphate | cytosol | 2.7.7.41 | KRK27188_1 | -
PGSA140: Phosphatidylglycerol synthase (n-C14:0) | CDP-1,2-ditetradecanoylglycerol + Glycerol 3-phosphate => CMP + H+ + Phosphatidylglycerophosphate (ditetradecanoyl, n-C14:0) | cytosol | - | - | -
PSSA140: Phosphatidylserine syntase (n-C14:0) | CDP-1,2-ditetradecanoylglycerol + L-Serine => CMP + H+ + Phosphatidylserine (ditetradecanoyl, n-C14:0) | cytosol | - | - | -
PSD140: Phosphatidylserine decarboxylase (n-C14:0) | H+ + Phosphatidylserine (ditetradecanoyl, n-C14:0) => CO2 + Phosphatidylethanolamine (ditetradecanoyl, n-C14:0) | cytosol | - | - | -
ACPPAT141: Acyl-(acyl carrier protein):phosphate acyltransferase (C14:1) | H+ + Phosphate + Cis-tetradec-7-enoyl-[acyl-carrier protein] (n-C14:1) => Acyl carrier protein + Tetradecanoyl-phosphate (n-C14:1) | cytosol | - | KRK27609_1 | -
APG3PAT141: Acyl-phosphate:glycerol-3-phosphate acyltransferase (C14:1) | Glycerol 3-phosphate + Tetradecanoyl-phosphate (n-C14:1) => 1-tetradec-7-enoyl-sn-glycerol 3-phosphate + H+ + Phosphate | cytosol | - | KRK19251_1 | -
AGPAT141: 1-tetradec-7-enoyl-sn-glycerol 3-phosphate O-acyltransferase (n-C14:1) | 1-tetradec-7-enoyl-sn-glycerol 3-phosphate + Cis-tetradec-7-enoyl-[acyl-carrier protein] (n-C14:1) => Acyl carrier protein + 1,2-ditetradec-7-enoyl-sn-glycerol 3-phosphate | cytosol | 2.3.1.51 | - | -
DASYN141: CDP-diacylglycerol synthetase (n-C14:1) | CTP + H+ + 1,2-ditetradec-7-enoyl-sn-glycerol 3-phosphate => CDP-1,2-ditetradec-7-enoylglycerol + Diphosphate | cytosol | 2.7.7.41 | - | -
PGSA141: Phosphatidylglycerol synthase (n-C14:1) | CDP-1,2-ditetradec-7-enoylglycerol + Glycerol 3-phosphate => CMP + H+ + Phosphatidylglycerophosphate (ditetradec-7-enoyl, n-C14:1) | cytosol | - | - | -
PGPP141: Phosphatidylglycerol phosphate phosphatase (n-C14:1) | H2O + Phosphatidylglycerophosphate (ditetradec-7-enoyl, n-C14:1) => Phosphatidylglycerol (ditetradec-7-enoyl, n-C14:1) + Phosphate | cytosol | - | - | -
ACPPAT160: Acyl-(acyl carrier protein):phosphate acyltransferase (C16:0) | H+ + Palmitoyl-ACP (n-C16:0ACP) + Phosphate => Acyl carrier protein + Hexadecanoyl-phosphate (n-C16:0) | cytosol | - | KRK27609_1 | -
APG3PAT160: Acyl-phosphate:glycerol-3-phosphate acyltransferase (C16:0) | Glycerol 3-phosphate + Hexadecanoyl-phosphate (n-C16:0) => 1-hexadecanoyl-sn-glycerol 3-phosphate + H+ + Phosphate | cytosol | - | KRK19251_1 | -
AGPAT160: 1-hexadecanoyl-sn-glycerol 3-phosphate O-acyltransferase (n-C16:0) | 1-hexadecanoyl-sn-glycerol 3-phosphate + Palmitoyl-ACP (n-C16:0ACP) => Acyl carrier protein + 1,2-dihexadecanoyl-sn-glycerol 3-phosphate | cytosol | 2.3.1.51 | - | -
DASYN160: CDP-diacylglycerol synthetase (n-C16:0) | CTP + H+ + 1,2-dihexadecanoyl-sn-glycerol 3-phosphate => CDP-1,2-dihexadecanoylglycerol + Diphosphate | cytosol | 2.7.7.41 | KRK27188_1 | -
PSSA160: Phosphatidylserine syntase (n-C16:0) | CDP-1,2-dihexadecanoylglycerol + L-Serine => CMP + H+ + Phosphatidylserine (dihexadecanoyl, n-C16:0) | cytosol | 2.7.8.8 | - | -
PSD160: Phosphatidylserine decarboxylase (n-C16:0) | H+ + Phosphatidylserine (dihexadecanoyl, n-C16:0) => CO2 + Phosphatidylethanolamine (dihexadecanoyl, n-C16:0) | cytosol | 4.1.1.65 | - | -
PAPA160: Phosphatidate phosphatase (n-C16:0) | H2O + 1,2-dihexadecanoyl-sn-glycerol 3-phosphate => 1,2-Diacyl-sn-glycerol (dihexadecanoyl, n-C16:0) + Phosphate | cytosol | 3.1.3.4 | - | -
DAGK160: Diacylglycerol kinase (n-C16:0) | 1,2-Diacyl-sn-glycerol (dihexadecanoyl, n-C16:0) + ATP => ADP + H+ + 1,2-dihexadecanoyl-sn-glycerol 3-phosphate | cytosol | 2.7.1.107 | KRK26847_1 | -
ACPPAT161: Acyl-(acyl carrier protein):phosphate acyltransferase (C16:1) | H+ + Cis-hexadec-9-enoyl-[acyl-carrier protein] (n-C16:1) + Phosphate => Acyl carrier protein + Hexadecanoyl-phosphate (n-C16:1) | cytosol | - | KRK27609_1 | -
APH161: Acylphosphatase (C16:1) | H2O + Hexadecanoyl-phosphate (n-C16:1) => 2 H+ + Hexadecenoate (n-C16:1) + Phosphate | cytosol | - | - | -
2AGPEAT161: 2-acyl-glycerophospho-ethanolamine acyltransferase (n-C16:1) | 2-Acyl-sn-glycero-3-phosphoethanolamine (n-C16:1) + ATP + Hexadecenoate (n-C16:1) => AMP + Phosphatidylethanolamine (dihexadec-9enoyl, n-C16:1) + Diphosphate | cytosol | - | - | -
ACPPAT180: Acyl-(acyl carrier protein):phosphate acyltransferase (C18:0) | H+ + Octadecanoyl-ACP (n-C18:0ACP) + Phosphate => Acyl carrier protein + Octadecanoyl-phosphate (n-C18:0) | cytosol | - | KRK27609_1 | -
APG3PAT180: Acyl-phosphate:glycerol-3-phosphate acyltransferase (C18:0) | Glycerol 3-phosphate + Octadecanoyl-phosphate (n-C18:0) => 1-octadecanoyl-sn-glycerol 3-phosphate + H+ + Phosphate | cytosol | - | KRK19251_1 | -
AGPAT180: 1-octadecanoyl-sn-glycerol 3-phosphate O-acyltransferase (n-C18:0) | 1-octadecanoyl-sn-glycerol 3-phosphate + Octadecanoyl-ACP (n-C18:0ACP) => Acyl carrier protein + 1,2-dioctadecanoyl-sn-glycerol 3-phosphate | cytosol | 2.3.1.51 | - | -
DASYN180: CDP-diacylglycerol synthetase (n-C18:0) | CTP + H+ + 1,2-dioctadecanoyl-sn-glycerol 3-phosphate => CDP-1,2-dioctadecanoylglycerol + Diphosphate | cytosol | 2.7.7.41 | KRK27188_1 | -
PSSA180: Phosphatidylserine syntase (n-C18:0) | CDP-1,2-dioctadecanoylglycerol + L-Serine => CMP + H+ + Phosphatidylserine (dioctadecanoyl, n-C18:0) | cytosol | 2.7.8.8 | - | -
PSD180: Phosphatidylserine decarboxylase (n-C18:0) | H+ + Phosphatidylserine (dioctadecanoyl, n-C18:0) => CO2 + Phosphatidylethanolamine (dioctadecanoyl, n-C18:0) | cytosol | 4.1.1.65 | - | -
PAPA180: Phosphatidate phosphatase (n-C18:0) | H2O + 1,2-dioctadecanoyl-sn-glycerol 3-phosphate => 1,2-Diacyl-sn-glycerol (dioctadecanoyl, n-C18:0) + Phosphate | cytosol | - | - | -
DAGK180: Diacylglycerol kinase (n-C18:0) | 1,2-Diacyl-sn-glycerol (dioctadecanoyl, n-C18:0) + ATP => ADP + H+ + 1,2-dioctadecanoyl-sn-glycerol 3-phosphate | cytosol | - | KRK26847_1 | -
ACPPAT181: Acyl-(acyl carrier protein):phosphate acyltransferase (C18:1) | H+ + Cis-octadec-11-enoyl-[acyl-carrier protein] (n-C18:1) + Phosphate => Acyl carrier protein + Octadecanoyl-phosphate (n-C18:1) | cytosol | - | KRK27609_1 | -
APG3PAT181: Acyl-phosphate:glycerol-3-phosphate acyltransferase (C18:1) | Glycerol 3-phosphate + Octadecanoyl-phosphate (n-C18:1) => 1-octadec-11-enoyl-sn-glycerol 3-phosphate + H+ + Phosphate | cytosol | - | KRK19251_1 | -
AGPAT181: 1-octadec-7-enoyl-sn-glycerol 3-phosphate O-acyltransferase (n-C18:1) | 1-octadec-11-enoyl-sn-glycerol 3-phosphate + Cis-octadec-11-enoyl-[acyl-carrier protein] (n-C18:1) => Acyl carrier protein + 1,2-dioctadec-11-enoyl-sn-glycerol 3-phosphate | cytosol | 2.3.1.51 | - | -
DASYN181: CDP-diacylglycerol synthetase (n-C18:1) | CTP + H+ + 1,2-dioctadec-11-enoyl-sn-glycerol 3-phosphate => CDP-1,2-dioctadec-11-enoylglycerol + Diphosphate | cytosol | 2.7.7.41 | KRK27188_1 | -
PSSA181: Phosphatidylserine syntase (n-C18:1) | CDP-1,2-dioctadec-11-enoylglycerol + L-Serine => CMP + H+ + Phosphatidylserine (dioctadec-11-enoyl, n-C18:1) | cytosol | 2.7.8.8 | - | -
PSD181: Phosphatidylserine decarboxylase (n-C18:1) | H+ + Phosphatidylserine (dioctadec-11-enoyl, n-C18:1) => CO2 + Phosphatidylethanolamine (dioctadec-11-enoyl, n-C18:1) | cytosol | 4.1.1.65 | - | -
DAGK140: Diacylglycerol kinase (n-C14:0) | 1,2-Diacyl-sn-glycerol (ditetradecanoyl, n-C14:0) + ATP => ADP + H+ + 1,2-ditetradecanoyl-sn-glycerol 3-phosphate | cytosol | - | KRK26847_1 | -
DAGK181: Diacylglycerol kinase (n-C18:1) | 1,2-Diacyl-sn-glycerol (dioctadec-11-enoyl, n-C18:1) + ATP => ADP + H+ + 1,2-dioctadec-11-enoyl-sn-glycerol 3-phosphate | cytosol | - | KRK26847_1 | -
LPLIPAL2A120: Lysophospholipase L2 (2-acylglycerophosphotidate, n-C12:0) | 2-dodecanoyl-sn-glycerol 3-phosphate + H2O => Dodecanoate (n-C12:0) + Glycerol 3-phosphate + 2 H+ | cytosol | 3.1.1.5 | - | -
G3PAT120: Glycerol-3-phosphate acyltransferase (C12:0) | Dodecanoyl-ACP (n-C12:0ACP) + Glycerol 3-phosphate => 1-dodecanoyl-sn-glycerol 3-phosphate + Acyl carrier protein | cytosol | 2.3.1.15 | KRK27609_1 | -
G3PAT140: Glycerol-3-phosphate acyltransferase (C14:0) | Glycerol 3-phosphate + Myristoyl-ACP (n-C14:0ACP) => 1-tetradecanoyl-sn-glycerol 3-phosphate + Acyl carrier protein | cytosol | 2.3.1.15 | KRK27609_1 | -
G3PAT160: Glycerol-3-phosphate acyltransferase (C16:0) | Glycerol 3-phosphate + Palmitoyl-ACP (n-C16:0ACP) => 1-hexadecanoyl-sn-glycerol 3-phosphate + Acyl carrier protein | cytosol | 2.3.1.15 | KRK19251_1 or KRK27609_1 | -
G3PAT180: Glycerol-3-phosphate acyltransferase (C18:0) | Glycerol 3-phosphate + Octadecanoyl-ACP (n-C18:0ACP) => 1-octadecanoyl-sn-glycerol 3-phosphate + Acyl carrier protein | cytosol | 2.3.1.15 | KRK19251_1 or KRK27609_1 | -
G3PD1: Glycerol-3-phosphate dehydrogenase (NAD) | Glycerol 3-phosphate + NAD+ <=> Dihydroxyacetone phosphate + H+ + NADH | cytosol | 1.1.1.94 | KRK27403_1 | -
LPLIPAL2A141: Lysophospholipase L2 (2-acylglycerophosphotidate, n-C14:1) | 2-tetradec-7-enoyl-sn-glycerol 3-phosphate + H2O => Glycerol 3-phosphate + 2 H+ + Tetradecenoate (n-C14:1) | cytosol | 3.1.1.5 | - | -
2AGPEAT141: 2-acyl-glycerophospho-ethanolamine acyltransferase (n-C14:1) | 2-Acyl-sn-glycero-3-phosphoethanolamine (n-C14:1) + ATP + Tetradecenoate (n-C14:1) => AMP + Phosphatidylethanolamine (ditetradec-7-enoyl, n-C14:1) + Diphosphate | cytosol | - | - | -
LPLIPAL2A160: Lysophospholipase L2 (2-acylglycerophosphotidate, n-C16:0) | 2-hexadecanoyl-sn-glycerol 3-phosphate + H2O => Glycerol 3-phosphate + 2 H+ + Hexadecanoate (n-C16:0) | cytosol | 3.1.1.5 | - | -
LPLIPAL2A180: Lysophospholipase L2 (2-acylglycerophosphotidate, n-C18:0) | 2-octadecanoyl-sn-glycerol 3-phosphate + H2O => Glycerol 3-phosphate + 2 H+ + Octadecanoate (n-C18:0) | cytosol | 3.1.1.5 | - | -
LPLIPAL2E120: Lysophospholipase L2 (2-acylglycerophosphoethanolamine, n-C12:0) | 2-Acyl-sn-glycero-3-phosphoethanolamine (n-C12:0) + H2O => Dodecanoate (n-C12:0) + Sn-Glycero-3-phosphoethanolamine + H+ | cytosol | - | - | -
GPDDA2: Glycerophosphodiester phosphodiesterase (Glycerophosphoethanolamine) | Sn-Glycero-3-phosphoethanolamine + H2O => Ethanolamine + Glycerol 3-phosphate + H+ | cytosol | 3.1.4.46 | KRK22029_1 | -
LPLIPAL2E160: Lysophospholipase L2 (2-acylglycerophosphoethanolamine, n-C16:0) | 2-Acyl-sn-glycero-3-phosphoethanolamine (n-C16:0) + H2O => Sn-Glycero-3-phosphoethanolamine + H+ + Hexadecanoate (n-C16:0) | cytosol | 3.1.1.5 | - | -
LPLIPAL2E180: Lysophospholipase L2 (2-acylglycerophosphoethanolamine, n-C18:0) | 2-Acyl-sn-glycero-3-phosphoethanolamine (n-C18:0) + H2O => Sn-Glycero-3-phosphoethanolamine + H+ + Octadecanoate (n-C18:0) | cytosol | 3.1.1.5 | - | -
LPLIPAL2E181: Lysophospholipase L2 (2-acylglycerophosphoethanolamine, n-C18:1) | 2-Acyl-sn-glycero-3-phosphoethanolamine (n-C18:1) + H2O => Sn-Glycero-3-phosphoethanolamine + H+ + Octadecenoate (n-C18:1) | cytosol | - | - | -
PAPA140pp: Phosphatidate phosphatase (periplasmic, n-C14:0) | H2O + 1,2-ditetradecanoyl-sn-glycerol 3-phosphate => 1,2-Diacyl-sn-glycerol (ditetradecanoyl, n-C14:0) + Phosphate | periplasm | - | - | -
PAPA181pp: Phosphatidate phosphatase (periplasmic, n-C18:1) | H2O + 1,2-dioctadec-11-enoyl-sn-glycerol 3-phosphate => 1,2-Diacyl-sn-glycerol (dioctadec-11-enoyl, n-C18:1) + Phosphate | periplasm | - | - | -
PGPP140pp: Phosphatidylglycerol phosphate phosphatase (periplasm, n-C14:0) | H2O + Phosphatidylglycerophosphate (ditetradecanoyl, n-C14:0) => Phosphatidylglycerol (ditetradecanoyl, n-C14:0) + Phosphate | periplasm | - | - | -
PLIPA2G140pp: Phospholipase A2 (phosphatidylglycerol, n-C14:0) (periplasm) | H2O + Phosphatidylglycerol (ditetradecanoyl, n-C14:0) => 1-Acyl-sn-glycero-3-phosphoglycerol (n-C14:0) + H+ + Tetradecanoate (n-C14:0) | periplasm | - | - | -
LPLIPAL1G140pp: Lysophospholipase L1 (2-acylglycerophosphoglycerol, n-C14:0) (periplasm) | 1-Acyl-sn-glycero-3-phosphoglycerol (n-C14:0) + H2O => Glycerophosphoglycerol + H+ + Tetradecanoate (n-C14:0) | periplasm | - | - | -
PGPP141pp: Phosphatidylglycerol phosphate phosphatase (periplasm, n-C14:1) | H2O + Phosphatidylglycerophosphate (ditetradec-7-enoyl, n-C14:1) => Phosphatidylglycerol (ditetradec-7-enoyl, n-C14:1) + Phosphate | periplasm | - | - | -
PLIPA2G141pp: Phospholipase A2 (phosphatidylglycerol, n-C14:1) (periplasm) | H2O + Phosphatidylglycerol (ditetradec-7-enoyl, n-C14:1) => 1-Acyl-sn-glycero-3-phosphoglycerol (n-C14:1) + H+ + Tetradecenoate (n-C14:1) | periplasm | - | - | -
LPLIPAL1G141pp: Lysophospholipase L1 (2-acylglycerophosphoglycerol, n-C14:1) (periplasm) | 1-Acyl-sn-glycero-3-phosphoglycerol (n-C14:1) + H2O => Glycerophosphoglycerol + H+ + Tetradecenoate (n-C14:1) | periplasm | - | - | -
PLIPA1A120pp: Phospholipase A1 (phosphatidate, n-C12:0) (periplasm) | H2O + 1,2-didodecanoyl-sn-glycerol 3-phosphate => 2-dodecanoyl-sn-glycerol 3-phosphate + Dodecanoate (n-C12:0) | periplasm | 3.1.1.32 | - | -
PLIPA1A141pp: Phospholipase A1 (phosphatidate, n-C14:1) (periplasm) | H2O + 1,2-ditetradec-7-enoyl-sn-glycerol 3-phosphate => 2-tetradec-7-enoyl-sn-glycerol 3-phosphate + Tetradecenoate (n-C14:1) | periplasm | 3.1.1.32 | - | -
PLIPA1A160pp: Phospholipase A1 (phosphatidate, n-C16:0) (periplasm) | H2O + 1,2-dihexadecanoyl-sn-glycerol 3-phosphate => 2-hexadecanoyl-sn-glycerol 3-phosphate + Hexadecanoate (n-C16:0) | periplasm | 3.1.1.32 | - | -
PLIPA1A180pp: Phospholipase A1 (phosphatidate, n-C18:0) (periplasm) | H2O + 1,2-dioctadecanoyl-sn-glycerol 3-phosphate => 2-octadecanoyl-sn-glycerol 3-phosphate + Octadecanoate (n-C18:0) | periplasm | 3.1.1.32 | - | -
PLIPA1E120pp: Phospholipase A1 (phosphatidylethanolamine, n-C12:0) (periplasm) | H2O + Phosphatidylethanolamine (didodecanoyl, n-C12:0) => 2-Acyl-sn-glycero-3-phosphoethanolamine (n-C12:0) + Dodecanoate (n-C12:0) + H+ | periplasm | - | - | -
PLIPA1E141pp: Phospholipase A1 (phosphatidylethanolamine, n-C14:1) (periplasm) | H2O + Phosphatidylethanolamine (ditetradec-7-enoyl, n-C14:1) => 2-Acyl-sn-glycero-3-phosphoethanolamine (n-C14:1) + H+ + Tetradecenoate (n-C14:1) | periplasm | - | - | -
PLIPA1E160pp: Phospholipase A1 (phosphatidylethanolamine, n-C16:0) (periplasm) | H2O + Phosphatidylethanolamine (dihexadecanoyl, n-C16:0) => 2-Acyl-sn-glycero-3-phosphoethanolamine (n-C16:0) + H+ + Hexadecanoate (n-C16:0) | periplasm | 3.1.1.32 | - | -
PLIPA1E161pp: Phospholipase A1 (phosphatidylethanolamine, n-C16:1) (periplasm) | H2O + Phosphatidylethanolamine (dihexadec-9enoyl, n-C16:1) => 2-Acyl-sn-glycero-3-phosphoethanolamine (n-C16:1) + H+ + Hexadecenoate (n-C16:1) | periplasm | - | - | -
PLIPA1E180pp: Phospholipase A1 (phosphatidylethanolamine, n-C18:0) (periplasm) | H2O + Phosphatidylethanolamine (dioctadecanoyl, n-C18:0) => 2-Acyl-sn-glycero-3-phosphoethanolamine (n-C18:0) + H+ + Octadecanoate (n-C18:0) | periplasm | 3.1.1.32 | - | -
PLIPA1E181pp: Phospholipase A1 (phosphatidylethanolamine, n-C18:1) (periplasm) | H2O + Phosphatidylethanolamine (dioctadec-11-enoyl, n-C18:1) => 2-Acyl-sn-glycero-3-phosphoethanolamine (n-C18:1) + H+ + Octadecenoate (n-C18:1) | periplasm | - | - | -
PLIPA2E140pp: Phospholipase A2 (phosphatidylethanolamine, n-C14:0) (periplasm) | H2O + Phosphatidylethanolamine (ditetradecanoyl, n-C14:0) => 1-Acyl-sn-glycero-3-phosphoethanolamine (n-C14:0) + H+ + Tetradecanoate (n-C14:0) | periplasm | - | - | -
LPLIPAL1E140pp: Lysophospholipase L1 (2-acylglycerophosphoethanolamine, n-C14:0) (periplasm) | 1-Acyl-sn-glycero-3-phosphoethanolamine (n-C14:0) + H2O => Sn-Glycero-3-phosphoethanolamine + H+ + Tetradecanoate (n-C14:0) | periplasm | - | - | -